SRR9206439.asm1 (Gibbons-Lab/2021_microbiome_course_data): Nucleotides
Organism: an organism or community that the file does not name
7 reactions and 7 genes.
The model file names no subsystems; reactions are grouped by the subsystem or pathway that their identifiers have in BiGG, VMH, KEGG or MetaCyc, so a group may be only a fragment of its pathway.

1. Adenylate kinase (d form) (ADKd)
   DAMP + DATP ⇌ 2 DADP  (cytosol)
   Genes: k141_112_73

2. 3'-Phospho-5'-adenylyl sulfate 3'-phosphohydrolase (BPNT2), EC 3.1.3.7
   H2O + 3'-Phosphoadenylyl sulfate → Adenosine 5'-phosphosulfate + Phosphate  (cytosol)
   Genes: k141_8_13

3. Adenylate kinase (CPK1)
   CMP + CTP ⇌ 2 CDP  (cytosol)
   Genes: k141_112_73

4. Adenylate kinase (CYTK2_1)
   CTP + DCMP ⇌ CDP + DCDP  (cytosol)
   Genes: k141_112_73

5. Nucleoside-diphosphatase (dUDP) (NDP8), EC 3.6.1.23
   DUDP + H2O → DUMP + H+ + Phosphate  (cytosol)
   Genes: k141_14_17

6. Nucleoside-diphosphate kinase (ATP dIDP) (NDPK10), EC 2.7.4.6
   ATP + DIDP; 2'-deoxyinosine-5'-diphosphate(3-) ⇌ ADP + DITP(4-)  (cytosol)
   Genes: k141_112_73 or k141_33_91

7. Sulfate adenylyltransferase (SADT), EC 2.7.7.4
   ATP + H+ + Sulfate → Adenosine 5'-phosphosulfate + Diphosphate  (cytosol)
   Genes: k141_8_15 or (k141_8_16 and k141_8_17)

Genes: k141_112_73, k141_8_13, k141_14_17, k141_33_91, k141_8_15, k141_8_16, k141_8_17